photorespiration III in an organism or community that the file does not name
Subsystem of B_producta (DriesClose/Validation-PaRMMoSaHN), a genome-scale metabolic model of an organism or community that the file does not name. It holds 8 reactions and 6 genes.

1. Glycolate:NAD+ oxidoreductase (rxn00512_c0), EC 1.1.1.29
   NAD + Glycolate → H+ + Glyoxalate + NADH  (cytosol)
   Genes: OCPOBL_04210 or OCPOBL_18865

2. D-Glycerate:NAD+ 2-oxidoreductase (rxn01011_c0), EC 1.1.1.29
   NAD + Glycerate ⇌ H+ + NADH + Hydroxypyruvate  (cytosol)
   Genes: OCPOBL_04210 or OCPOBL_18865 or OCPOBL_23775

3. ATP:(R)-glycerate 3-phosphotransferase (rxn01102_c0), EC 2.7.1.31
   ATP + Glycerate → H+ + ADP + 3-Phosphoglycerate  (cytosol)
   Genes: OCPOBL_26865

4. ATP:(R)-glycerate 2-phosphotransferase (rxn08647_c0), EC 2.7.1.31
   ATP + Glycerate → H+ + ADP + 2-Phospho-D-glycerate  (cytosol)
   Genes: OCPOBL_26865

5. Glycolate oxidase (rxn08655_c0), EC 1.1.99.14
   Glycolate + Ubiquinone-8 → Glyoxalate + Ubiquinol-8  (cytosol)

6. Glycolate:(FAD) 2-oxidoreductase (rxn11933_c0), EC 1.1.99.14
   H+ + FAD + Glycolate → Glyoxalate + FADH2  (cytosol)

7. 5,10-Methylenetetrahydrofolate:glycine hydroxymethyltransferase (rxn00692_c0), EC 2.1.2.1
   H2O + Glycine + 5-10-Methylenetetrahydrofolate ⇌ L-Serine + Tetrahydrofolate  (cytosol)
   Genes: OCPOBL_23760 or OCPOBL_26930

8. 5,10-methylenetetrahydromethanopterin:glycine hydroxymethyltransferase (rxn15964_c0), EC 2.1.2.1
   L-Serine + H4MPT → H2O + Glycine + 5,10-Methylenetetrahydromethanopterin  (cytosol)
   Genes: OCPOBL_23760 or OCPOBL_26930 Closed in the default model.

Genes: OCPOBL_04210, OCPOBL_18865, OCPOBL_23760, OCPOBL_26930, OCPOBL_23775, OCPOBL_26865